Purine metabolism - Mycobacterium tuberculosis BT1
KEGG pathway mtut00230
Organism: Mycobacterium tuberculosis BT1 (Prokaryotes > Bacteria > Actinomycetota > Mycobacterium)
Genes are placed on KEGG's reference pathway by orthology. The organism may not use every step.
Class: Metabolism > Nucleotide metabolism

De novo purine biosynthesis, PRPP + glutamine => IMP (module M00048, complete in this genome)
1) 5-Phospho-alpha-D-ribose 1-diphosphate + L-Glutamine => 5-Phosphoribosylamine. 5-Phosphoribosylamine + Diphosphate + L-Glutamate <=> L-Glutamine + 5-Phospho-alpha-D-ribose 1-diphosphate + H2O (R01072, EC 2.4.2.14). Catalysed by amidophosphoribosyltransferase: purF (HKBT1_0850).
2) 5-Phosphoribosylamine => 5'-Phosphoribosylglycinamide. ATP + 5-Phosphoribosylamine + Glycine <=> ADP + Orthophosphate + 5'-Phosphoribosylglycinamide (R04144, EC 6.3.4.13). Catalysed by phosphoribosylamine---glycine ligase: purD (HKBT1_0811).
3) 5'-Phosphoribosylglycinamide => 5'-Phosphoribosyl-N-formylglycinamide. 10-Formyltetrahydrofolate + 5'-Phosphoribosylglycinamide <=> Tetrahydrofolate + 5'-Phosphoribosyl-N-formylglycinamide (R04325, EC 2.1.2.2). Catalysed by phosphoribosylglycinamide formyltransferase 1: purN (HKBT1_1006). Alternatively: Formate + ATP + 5'-Phosphoribosylglycinamide <=> ADP + Orthophosphate + 5'-Phosphoribosyl-N-formylglycinamide (R06974, EC 6.3.1.21). Catalysed by phosphoribosylglycinamide formyltransferase 2: purT (HKBT1_0404).
4) 5'-Phosphoribosyl-N-formylglycinamide => 2-(Formamido)-N1-(5'-phosphoribosyl)acetamidine. ATP + 5'-Phosphoribosyl-N-formylglycinamide + L-Glutamine + H2O <=> ADP + Orthophosphate + 2-(Formamido)-N1-(5'-phosphoribosyl)acetamidine + L-Glutamate (R04463, EC 6.3.5.3). Catalysed by phosphoribosylformylglycinamidine synthase subunit PurS: HKBT1_0828; phosphoribosylformylglycinamidine synthase subunit PurQ / glutaminase: purG (HKBT1_0829); phosphoribosylformylglycinamidine synthase subunit PurL: purL (HKBT1_0845).
5) 2-(Formamido)-N1-(5'-phosphoribosyl)acetamidine => Aminoimidazole ribotide. ATP + 2-(Formamido)-N1-(5'-phosphoribosyl)acetamidine <=> ADP + Orthophosphate + Aminoimidazole ribotide (R04208, EC 6.3.3.1). Catalysed by phosphoribosylformylglycinamidine cyclo-ligase: purM (HKBT1_0851).
6) Aminoimidazole ribotide => 5-Carboxyamino-1-(5-phospho-D-ribosyl)imidazole. ATP + Aminoimidazole ribotide + HCO3- <=> ADP + Orthophosphate + 5-Carboxyamino-1-(5-phospho-D-ribosyl)imidazole (R07404, EC 6.3.4.18). Catalysed by 5-(carboxyamino)imidazole ribonucleotide synthase: purK (HKBT1_3455).
7) 5-Carboxyamino-1-(5-phospho-D-ribosyl)imidazole <=> 1-(5-Phospho-D-ribosyl)-5-amino-4-imidazolecarboxylate (R07405, EC 5.4.99.18). Catalysed by 5-(carboxyamino)imidazole ribonucleotide mutase: purE (HKBT1_3453).
8) 1-(5-Phospho-D-ribosyl)-5-amino-4-imidazolecarboxylate <=> 1-(5'-Phosphoribosyl)-5-amino-4-(N-succinocarboxamide)-imidazole. ATP + 1-(5-Phospho-D-ribosyl)-5-amino-4-imidazolecarboxylate + L-Aspartate <=> ADP + Orthophosphate + 1-(5'-Phosphoribosyl)-5-amino-4-(N-succinocarboxamide)-imidazole (R04591, EC 6.3.2.6). Catalysed by phosphoribosylaminoimidazole-succinocarboxamide synthase: purC (HKBT1_0819).
9) 1-(5'-Phosphoribosyl)-5-amino-4-(N-succinocarboxamide)-imidazole <=> 1-(5'-Phosphoribosyl)-5-amino-4-imidazolecarboxamide. 1-(5'-Phosphoribosyl)-5-amino-4-(N-succinocarboxamide)-imidazole <=> Fumarate + 1-(5'-Phosphoribosyl)-5-amino-4-imidazolecarboxamide (R04559, EC 4.3.2.2). Catalysed by adenylosuccinate lyase: purB (HKBT1_0816).
10) 1-(5'-Phosphoribosyl)-5-amino-4-imidazolecarboxamide => 1-(5'-Phosphoribosyl)-5-formamido-4-imidazolecarboxamide. 10-Formyltetrahydrofolate + 1-(5'-Phosphoribosyl)-5-amino-4-imidazolecarboxamide <=> Tetrahydrofolate + 1-(5'-Phosphoribosyl)-5-formamido-4-imidazolecarboxamide (R04560, EC 2.1.2.3). Catalysed by phosphoribosylaminoimidazolecarboxamide formyltransferase / IMP cyclohydrolase: purH (HKBT1_1007).
11) 1-(5'-Phosphoribosyl)-5-formamido-4-imidazolecarboxamide <=> IMP. IMP + H2O <=> 1-(5'-Phosphoribosyl)-5-formamido-4-imidazolecarboxamide (R01127, EC 3.5.4.10). Catalysed by phosphoribosylaminoimidazolecarboxamide formyltransferase / IMP cyclohydrolase: purH.

Guanine ribonucleotide biosynthesis, IMP => GDP,GTP (module M00050, complete in this genome)
1) IMP => Xanthosine 5'-phosphate. IMP + NAD+ + H2O <=> Xanthosine 5'-phosphate + NADH + H+ (R01130, EC 1.1.1.205). Catalysed by IMP dehydrogenase: guaB3 (HKBT1_3601), guaB2 (HKBT1_3602).
2) Xanthosine 5'-phosphate => GMP. ATP + Xanthosine 5'-phosphate + Ammonia <=> AMP + Diphosphate + GMP (R01230, EC 6.3.5.2). Catalysed by GMP synthase (glutamine-hydrolysing): guaA (HKBT1_3587). Alternatively: ATP + Xanthosine 5'-phosphate + L-Glutamine + H2O <=> AMP + Diphosphate + GMP + L-Glutamate (R01231, EC 6.3.5.2). Catalysed by GMP synthase (glutamine-hydrolysing): guaA.
3) GMP <=> GDP. ATP + GMP <=> ADP + GDP (R00332, EC 2.7.4.8). Catalysed by guanylate kinase: gmk (HKBT1_1479).
4) GDP <=> GTP. ATP + GDP <=> ADP + GTP (R00330, EC 2.7.4.6). Catalysed by nucleoside-diphosphate kinase: ndk (HKBT1_2584).

Adenine ribonucleotide biosynthesis, IMP => ADP,ATP (module M00049, complete in this genome)
1) IMP => N6-(1,2-Dicarboxyethyl)-AMP. GTP + IMP + L-Aspartate <=> GDP + Orthophosphate + N6-(1,2-Dicarboxyethyl)-AMP (R01135, EC 6.3.4.4). Catalysed by adenylosuccinate synthase: purA (HKBT1_0373).
2) N6-(1,2-Dicarboxyethyl)-AMP => AMP. N6-(1,2-Dicarboxyethyl)-AMP <=> Fumarate + AMP (R01083, EC 4.3.2.2). Catalysed by adenylosuccinate lyase: purB.
3) AMP <=> ADP. ATP + AMP <=> 2 ADP (R00127, EC 2.7.4.3). Catalysed by adenylate kinase: adk (HKBT1_0769).
4) ADP <=> ATP. ATP + NDP <=> ADP + Nucleoside triphosphate (R00331, EC 2.7.4.6). Catalysed by nucleoside-diphosphate kinase: ndk.

Deoxyribonucleotide biosynthesis, ADP/GDP/CDP/UDP => dATP/dGTP/dCTP/dUTP (module M00053, complete in this genome)
1) ADP => dADP. dADP + Thioredoxin disulfide + H2O <=> Thioredoxin + ADP (R02017, EC 1.17.4.1). Catalysed by ribonucleoside-diphosphate reductase alpha chain: HKBT1_0594, nrdE (HKBT1_3206); ribonucleoside-diphosphate reductase beta chain: nrdB (HKBT1_0249), nrdF1 (HKBT1_2082), nrdF2 (HKBT1_3203).
2) dADP <=> dATP. ATP + dADP <=> ADP + dATP (R01137, EC 2.7.4.6). Catalysed by nucleoside-diphosphate kinase: ndk.
3) New starting compound: GDP => dGDP. dGDP + Thioredoxin disulfide + H2O <=> GDP + Thioredoxin (R02019, EC 1.17.4.1). Catalysed by ribonucleoside-diphosphate reductase alpha chain: HKBT1_0594, nrdE; ribonucleoside-diphosphate reductase beta chain: nrdB, nrdF1, nrdF2.
4) dGDP <=> dGTP. ATP + dGDP <=> ADP + dGTP (R01857, EC 2.7.4.6). Catalysed by nucleoside-diphosphate kinase: ndk.
5) New starting compound: CDP => dCDP. dCDP + Thioredoxin disulfide + H2O <=> Thioredoxin + CDP (R02024, EC 1.17.4.1). Catalysed by ribonucleoside-diphosphate reductase alpha chain: HKBT1_0594, nrdE; ribonucleoside-diphosphate reductase beta chain: nrdB, nrdF1, nrdF2.
6) dCDP => dCTP. ATP + dCDP <=> ADP + dCTP (R02326, EC 2.7.4.6). Catalysed by nucleoside-diphosphate kinase: ndk.
7) New starting compound: UDP => dUDP. dUDP + Thioredoxin disulfide + H2O <=> Thioredoxin + UDP (R02018, EC 1.17.4.1). Catalysed by ribonucleoside-diphosphate reductase alpha chain: HKBT1_0594, nrdE; ribonucleoside-diphosphate reductase beta chain: nrdB, nrdF1, nrdF2.
8) dUDP => dUTP. ATP + dUDP <=> ADP + dUTP (R02331, EC 2.7.4.6). Catalysed by nucleoside-diphosphate kinase: ndk.

Further reactions
  Adenosine => Inosine. Adenosine + H2O <=> Inosine + Ammonia (R01560, EC 3.5.4.4). Catalysed by adenosine deaminase: add (HKBT1_3493); purine-nucleoside/S-methyl-5'-thioadenosine phosphorylase / adenosine deaminase: yfiH (HKBT1_2269).
  Inosine <=> Hypoxanthine. Inosine + Orthophosphate <=> Hypoxanthine + alpha-D-Ribose 1-phosphate (R01863, EC 2.4.2.1). Catalysed by purine-nucleoside phosphorylase: deoD (HKBT1_3485); purine-nucleoside/S-methyl-5'-thioadenosine phosphorylase / adenosine deaminase: yfiH.
  Guanosine <=> Guanine. Guanosine + Orthophosphate <=> Guanine + alpha-D-Ribose 1-phosphate (R02147, EC 2.4.2.1). Catalysed by purine-nucleoside phosphorylase: deoD; purine-nucleoside/S-methyl-5'-thioadenosine phosphorylase / adenosine deaminase: yfiH.
  D-Ribose 5-phosphate => 5-Phospho-alpha-D-ribose 1-diphosphate. ATP + D-Ribose 5-phosphate <=> AMP + 5-Phospho-alpha-D-ribose 1-diphosphate (R01049, EC 2.7.6.1). Catalysed by ribose-phosphate pyrophosphokinase: prsA (HKBT1_1069).
  1-(5'-Phosphoribosyl)-5-amino-4-imidazolecarboxamide <=> 5-Amino-4-imidazolecarboxyamide. 1-(5'-Phosphoribosyl)-5-amino-4-imidazolecarboxamide + Diphosphate <=> 5-Amino-4-imidazolecarboxyamide + 5-Phospho-alpha-D-ribose 1-diphosphate (R04378, EC 2.4.2.7). Catalysed by adenine phosphoribosyltransferase: apt (HKBT1_2726).
  Hypoxanthine => IMP. IMP + Diphosphate <=> Hypoxanthine + 5-Phospho-alpha-D-ribose 1-diphosphate (R01132, EC 2.4.2.8). Catalysed by hypoxanthine phosphoribosyltransferase: hpt (HKBT1_3825).
  Adenine <=> Deoxyadenosine. Deoxyadenosine + Orthophosphate <=> Adenine + 2-Deoxy-D-ribose 1-phosphate (R02557, EC 2.4.2.1). Catalysed by purine-nucleoside phosphorylase: deoD.
  dAMP <=> dADP. ATP + dAMP <=> ADP + dADP (R01547, EC 2.7.4.3). Catalysed by adenylate kinase: adk.
  Deoxyadenosine => Deoxyinosine. Deoxyadenosine + H2O <=> Deoxyinosine + Ammonia (R02556, EC 3.5.4.4). Catalysed by adenosine deaminase: add.
  Deoxyinosine <=> Hypoxanthine. Deoxyinosine + Orthophosphate <=> Hypoxanthine + 2-Deoxy-D-ribose 1-phosphate (R02748, EC 2.4.2.1). Catalysed by purine-nucleoside phosphorylase: deoD.
  AMP <=> Adenine. AMP + Diphosphate <=> Adenine + 5-Phospho-alpha-D-ribose 1-diphosphate (R00190, EC 2.4.2.7). Catalysed by adenine phosphoribosyltransferase: apt.
  Inosine => Hypoxanthine. Inosine + H2O <=> Hypoxanthine + D-Ribose (R01770, EC 3.2.2.1). Catalysed by purine nucleosidase: iunH (HKBT1_3583).
  Adenosine <=> AMP. ATP + Adenosine <=> ADP + AMP (R00185, EC 2.7.1.20). Catalysed by adenosine kinase: cbhK (HKBT1_2322).
  Adenosine => Adenine. Adenosine + H2O <=> Adenine + D-Ribose (R01245, EC 3.2.2.1). Catalysed by purine nucleosidase: iunH.
  Adenosine <=> Adenine. Adenosine + Orthophosphate <=> Adenine + alpha-D-Ribose 1-phosphate (R01561, EC 2.4.2.1). Catalysed by purine-nucleoside phosphorylase: deoD; purine-nucleoside/S-methyl-5'-thioadenosine phosphorylase / adenosine deaminase: yfiH.
  Xanthine => Xanthosine 5'-phosphate. Xanthosine 5'-phosphate + Diphosphate <=> Xanthine + 5-Phospho-alpha-D-ribose 1-diphosphate (R02142, EC 2.4.2.8). Catalysed by hypoxanthine phosphoribosyltransferase: hpt.
  Xanthosine => Xanthine. Xanthosine + H2O <=> Xanthine + D-Ribose (R02143, EC 3.2.2.1). Catalysed by purine nucleosidase: iunH.
  Xanthosine <=> Xanthine. Xanthosine + Orthophosphate <=> Xanthine + alpha-D-Ribose 1-phosphate (R02297, EC 2.4.2.1). Catalysed by purine-nucleoside phosphorylase: deoD.
  Urea => HCO3- + Ammonia. Urea + 2 H2O <=> HCO3- + 2 Ammonia (R13420, EC 3.5.1.5). Catalysed by urease subunit alpha: ureC (HKBT1_1939); urease subunit beta: ureB (HKBT1_1938); urease subunit gamma: ureA (HKBT1_1937).
  ADP => P1,P4-Bis(5'-adenosyl)tetraphosphate. ADP + ATP <=> Orthophosphate + P1,P4-Bis(5'-adenosyl)tetraphosphate (R00126, EC 2.7.7.53). Catalysed by ATP adenylyltransferase: HKBT1_2756.
  ATP => AMP. ATP + H2O <=> AMP + Diphosphate (R00087, EC 3.6.1.9). Catalysed by nucleoside triphosphate diphosphatase: mazG (HKBT1_1073).
  ATP => 3',5'-Cyclic AMP. ATP <=> 3',5'-Cyclic AMP + Diphosphate (R00089, EC 4.6.1.1). Catalysed by adenylate cyclase: HKBT1_1343, cya (HKBT1_1714), HKBT1_3847.
  3',5'-Cyclic AMP => AMP. 3',5'-Cyclic AMP + H2O <=> AMP (R00191, EC 3.1.4.53). Catalysed by 3',5'-cyclic-AMP phosphodiesterase: HKBT1_0847.
  GMP => IMP. IMP + Ammonia + NADP+ <=> GMP + NADPH + H+ (R01134, EC 1.7.1.7). Catalysed by GMP reductase: guaB1 (HKBT1_1932).
  Guanosine => Guanine. Guanosine + H2O <=> Guanine + D-Ribose (R01677, EC 3.2.2.1). Catalysed by purine nucleosidase: iunH.
  Guanine => GMP. GMP + Diphosphate <=> Guanine + 5-Phospho-alpha-D-ribose 1-diphosphate (R01229, EC 2.4.2.8). Catalysed by hypoxanthine phosphoribosyltransferase: hpt.
  dGTP => dGMP. dGTP + H2O <=> dGMP + Diphosphate (R01855, EC 3.6.1.-). Catalysed by XTP/dITP diphosphohydrolase: HKBT1_1425; XTP/dITP diphosphohydrolase: HKBT1_1425, mazG.
  dGMP <=> dGDP. ATP + dGMP <=> ADP + dGDP (R02090, EC 2.7.4.8). Catalysed by guanylate kinase: gmk.
  N6-Succino-2-amino-2'-deoxyadenylate => dZMP. N6-Succino-2-amino-2'-deoxyadenylate <=> dZMP + Fumarate (R12851, EC 4.3.2.2). Catalysed by adenylosuccinate lyase: purB.
  dZMP => dZDP. dZMP + ATP <=> dZDP + ADP (R12852, EC 2.7.4.8). Catalysed by guanylate kinase: gmk.
  dZDP => dZTP. dZDP + ATP <=> dZTP + ADP (R12853, EC 2.7.4.6). Catalysed by nucleoside-diphosphate kinase: ndk.
  Deoxyguanosine <=> Guanine. Deoxyguanosine + Orthophosphate <=> Guanine + 2-Deoxy-D-ribose 1-phosphate (R01969, EC 2.4.2.1). Catalysed by purine-nucleoside phosphorylase: deoD.
  dGTP => Deoxyguanosine. dGTP + H2O <=> Deoxyguanosine + Triphosphate (R01856, EC 3.1.5.1). Catalysed by dGTPase: dgt (HKBT1_2473).
  GTP => GMP. GTP + H2O <=> GMP + Diphosphate (R00426, EC 3.6.1.9). Catalysed by nucleoside triphosphate diphosphatase: mazG.
  GTP => Guanosine 3'-diphosphate 5'-triphosphate. ATP + GTP <=> AMP + Guanosine 3'-diphosphate 5'-triphosphate (R00429, EC 2.7.6.5). Catalysed by GTP diphosphokinase / guanosine-3',5'-bis(diphosphate) 3'-diphosphatase: relA (HKBT1_2725).
  Guanosine 3'-diphosphate 5'-triphosphate <=> Guanosine 3',5'-bis(diphosphate). Guanosine 3'-diphosphate 5'-triphosphate + H2O <=> Guanosine 3',5'-bis(diphosphate) + Orthophosphate (R03409, EC 3.6.1.11, 3.6.1.40). Catalysed by exopolyphosphatase / guanosine-5'-triphosphate,3'-diphosphate pyrophosphatase: HKBT1_0517, HKBT1_1078.
  Guanosine 3',5'-bis(diphosphate) <=> GDP. Guanosine 3',5'-bis(diphosphate) + H2O <=> GDP + Diphosphate (R00336, EC 3.1.7.2). Catalysed by GTP diphosphokinase / guanosine-3',5'-bis(diphosphate) 3'-diphosphatase: relA.
  GTP => 3',5'-Cyclic GMP. GTP <=> 3',5'-Cyclic GMP + Diphosphate (R00434, EC 4.6.1.1). Catalysed by adenylate cyclase: HKBT1_1343, cya, HKBT1_3847.
  IDP <=> ITP. ATP + IDP <=> ADP + ITP (R00722, EC 2.7.4.6). Catalysed by nucleoside-diphosphate kinase: ndk.
  ITP => IMP. ITP + H2O <=> IMP + Diphosphate (R00720, EC 3.6.1.66). Catalysed by XTP/dITP diphosphohydrolase: HKBT1_1425; XTP/dITP diphosphohydrolase: HKBT1_1425, mazG.
  alpha-D-Ribose 1-phosphate <=> D-Ribose 5-phosphate (R01057, EC 5.4.2.2). Catalysed by phosphoglucomutase: pgmA (HKBT1_3223).
  XTP => Xanthosine 5'-phosphate. XTP + H2O <=> Xanthosine 5'-phosphate + Diphosphate (R02720, EC 3.6.1.66). Catalysed by XTP/dITP diphosphohydrolase: HKBT1_1425.
  dIDP <=> dITP. ATP + dIDP <=> ADP + dITP (R03530, EC 2.7.4.6). Catalysed by nucleoside-diphosphate kinase: ndk.
  dITP => 2'-Deoxyinosine 5'-phosphate. dITP + H2O <=> 2'-Deoxyinosine 5'-phosphate + Diphosphate (R03531, EC 3.6.1.66). Catalysed by XTP/dITP diphosphohydrolase: HKBT1_1425.
  Sulfate => Adenylyl sulfate. ATP + Sulfate <=> Diphosphate + Adenylyl sulfate (R00529, EC 2.7.7.4). Catalysed by bifunctional enzyme CysN/CysC: cysN (HKBT1_1365); sulfate adenylyltransferase subunit 2: cysD (HKBT1_1364).
  Adenylyl sulfate => 3'-Phosphoadenylyl sulfate. ATP + Adenylyl sulfate <=> ADP + 3'-Phosphoadenylyl sulfate (R00509, EC 2.7.1.25). Catalysed by bifunctional enzyme CysN/CysC: cysN.
  Adenylyl sulfate => P1,P4-Bis(5'-adenosyl)tetraphosphate. Adenylyl sulfate + ATP <=> Sulfate + P1,P4-Bis(5'-adenosyl)tetraphosphate (R01618, EC 2.7.7.53). Catalysed by ATP adenylyltransferase: HKBT1_2756.

Modules complete in this genome
  De novo purine biosynthesis, PRPP + glutamine => IMP (M00048)
  Adenine ribonucleotide biosynthesis, IMP => ADP,ATP (M00049)
  Guanine ribonucleotide biosynthesis, IMP => GDP,GTP (M00050)
  Deoxyribonucleotide biosynthesis, ADP/GDP/CDP/UDP => dATP/dGTP/dCTP/dUTP (M00053)
  PRPP biosynthesis, ribose-5P => PRPP (M00005)
